One subsystem of ecModel (SysBioChalmers/EnzymeConstrained_humanModels), a genome-scale metabolic model of Homo sapiens: 52 reactions and 16 genes.

1. HMR 4702, EC 4.1.1.-
   homogentisate + NADPH + O2 => CO2 + gentisate aldehyde + H+ + H2O + NADP+  (cytosol)

2. (No1)
   gentisate aldehyde [cytosol] + H2O [cytosol] + NAD+ [cytosol] + 9.2593e-06 prot_Q06278 [extracellular] => 2,5-dihydroxybenzoate [cytosol] + 2 H+ [cytosol] + NADH [cytosol]
   Genes: AOX1

3. (No1)
   gentisate aldehyde [cytosol] + H2O [cytosol] + O2 [cytosol] + 9.2593e-06 prot_Q06278 [extracellular] => 2,5-dihydroxybenzoate [cytosol] + H+ [cytosol] + H2O2 [cytosol]
   Genes: AOX1

4. (No1)
   dopamine [cytosol] + PAPS [cytosol] + 0.0015432 prot_P0DMM9 [extracellular] => dopamine-3-O-sulfate [cytosol] + H+ [cytosol] + PAP [cytosol]
   Genes: SULT1A3

5. (No1)
   noradrenaline [cytosol] + PAPS [cytosol] + 0.0022401 prot_P0DMM9 [extracellular] => H+ [cytosol] + norepinephrine sulfate [cytosol] + PAP [cytosol]
   Genes: SULT1A3

6. (No1)
   PAPS [cytosol] + triiodothyronine [cytosol] + 0.0022401 prot_P0DMM9 [extracellular] => 3,5,3-triiodothyronine-4-sulfate [cytosol] + H+ [cytosol] + PAP [cytosol]
   Genes: SULT1A3

7. (No1)
   PAPS [cytosol] + tyramine [cytosol] + 0.0022401 prot_P0DMM9 [extracellular] => H+ [cytosol] + PAP [cytosol] + tyramine-O-sulfate [cytosol]
   Genes: SULT1A3

8. Dopamine 4-O-Sulfotransferase (No1)
   dopamine [cytosol] + PAPS [cytosol] + 0.0015432 prot_P0DMM9 [extracellular] => H+ [cytosol] + PAP [cytosol] + Dopamine 4-O-Sulphate [cytosol]
   Genes: SULT1A3

9. Dopamine 4-O-Glucuronidation (arm)
   dopamine + UDP-glucuronate => pmet_UDPG4DOPA  (cytosol)
   Genes: (CHPF and CHSY1) or CSGALNACT1 or CSGALNACT2 or CHSY3

10. Dopamine 4-O-Glucuronidation (No1)
   0.002451 prot_Q8IZ52 [extracellular] + 0.002451 prot_Q86X52 [extracellular] + pmet_UDPG4DOPA [cytosol] => H+ [cytosol] + UDP [cytosol] + Dopamine-4-O-Glucuronide [cytosol]
   Genes: CHPF and CHSY1

11. Dopamine 4-O-Glucuronidation (No2)
   5.0875e-08 prot_Q8TDX6 [extracellular] + pmet_UDPG4DOPA [cytosol] => H+ [cytosol] + UDP [cytosol] + Dopamine-4-O-Glucuronide [cytosol]
   Genes: CSGALNACT1

12. Dopamine 4-O-Glucuronidation (No3)
   5.0875e-08 prot_Q8N6G5 [extracellular] + pmet_UDPG4DOPA [cytosol] => H+ [cytosol] + UDP [cytosol] + Dopamine-4-O-Glucuronide [cytosol]
   Genes: CSGALNACT2

13. Dopamine 4-O-Glucuronidation (No4)
   0.002451 prot_Q70JA7 [extracellular] + pmet_UDPG4DOPA [cytosol] => H+ [cytosol] + UDP [cytosol] + Dopamine-4-O-Glucuronide [cytosol]
   Genes: CHSY3

14. Dopamine 3-O-Glucuronidation (arm)
   dopamine + UDP-glucuronate => pmet_UDPG3DOPA  (cytosol)
   Genes: (CHPF and CHSY1) or CSGALNACT1 or CSGALNACT2 or CHSY3

15. Dopamine 3-O-Glucuronidation (No1)
   0.002451 prot_Q8IZ52 [extracellular] + 0.002451 prot_Q86X52 [extracellular] + pmet_UDPG3DOPA [cytosol] => H+ [cytosol] + UDP [cytosol] + Dopamine-3-O-Glucuronide [cytosol]
   Genes: CHPF and CHSY1

16. Dopamine 3-O-Glucuronidation (No2)
   5.0875e-08 prot_Q8TDX6 [extracellular] + pmet_UDPG3DOPA [cytosol] => H+ [cytosol] + UDP [cytosol] + Dopamine-3-O-Glucuronide [cytosol]
   Genes: CSGALNACT1

17. Dopamine 3-O-Glucuronidation (No3)
   5.0875e-08 prot_Q8N6G5 [extracellular] + pmet_UDPG3DOPA [cytosol] => H+ [cytosol] + UDP [cytosol] + Dopamine-3-O-Glucuronide [cytosol]
   Genes: CSGALNACT2

18. Dopamine 3-O-Glucuronidation (No4)
   0.002451 prot_Q70JA7 [extracellular] + pmet_UDPG3DOPA [cytosol] => H+ [cytosol] + UDP [cytosol] + Dopamine-3-O-Glucuronide [cytosol]
   Genes: CHSY3

19. 3, 4-Dihydroxyphenylethanol:NADP+ Reductase (No1)
   3,4-dihydroxyphenylacetaldehyde [cytosol] + H+ [cytosol] + NADPH [cytosol] + 4.2735e-05 prot_P14550 [extracellular] => NADP+ [cytosol] + 3,4-Dihydroxyphenylethanol [cytosol]
   Genes: AKR1A1

20. RE3198
   H+ + L-dopachrome + NADH => 2-carboxy-2,3-dihydro-5,6-dihydroxyindole + NAD+  (cytosol)

21. RE3198C (reversible)
   2-carboxy-2,3-dihydro-5,6-dihydroxyindole + NAD+ => H+ + L-dopachrome + NADH  (cytosol)

22. Leukoaminochrome Autoxidation
   leukoaminochrome + O2 => H2O2 + 2,3-Dihydro-1H-Indole-5,6-Dione  (cytosol)

23. Dt-Diaphorase: NADP Quinone Oxireductase (No1)
   H+ [cytosol] + NADPH [cytosol] + 2,3-Dihydro-1H-Indole-5,6-Dione [cytosol] + 5.2709e-06 prot_P15559 [extracellular] => leukoaminochrome [cytosol] + NADP+ [cytosol]
   Genes: NQO1

24. Dt-Diaphorase: NAD Quinone Oxireductase (No1)
   H+ [cytosol] + NADH [cytosol] + 2,3-Dihydro-1H-Indole-5,6-Dione [cytosol] + 1.4468e-06 prot_P15559 [extracellular] => leukoaminochrome [cytosol] + NAD+ [cytosol]
   Genes: NQO1

25. 2, 3-Dihydro-1H-Indole-5, 6-Dione Glutathione Conjugation (No1)
   GSH [cytosol] + 2,3-Dihydro-1H-Indole-5,6-Dione [cytosol] + 2.0276e-07 prot_P28161 [extracellular] => 4-S-Glutathionyl-5,6-Dihydroxyindoline [cytosol]
   Genes: GSTM2

26. 2, 3-Dihydro-1H-Indole-5, 6-Dione Glutathione Conjugation (reversible) (No1)
   4-S-Glutathionyl-5,6-Dihydroxyindoline [cytosol] + 2.8935e-08 prot_P28161 [extracellular] => GSH [cytosol] + 2,3-Dihydro-1H-Indole-5,6-Dione [cytosol]
   Genes: GSTM2

27. (No1)
   formaldehyde [cytosol] + GSH [cytosol] + 0.0021872 prot_P35914 [extracellular] => hydroxymethylglutathione [cytosol]
   Genes: HMGCL

28. (reversible) (No1)
   hydroxymethylglutathione [cytosol] + 0.0021872 prot_P35914 [extracellular] => formaldehyde [cytosol] + GSH [cytosol]
   Genes: HMGCL

29. (No1)
   formaldehyde [cytosol] + GSH [cytosol] + NAD+ [cytosol] + 1.5288e-07 prot_P11766 [extracellular] => formylglutathione [cytosol] + H+ [cytosol] + NADH [cytosol]
   Genes: ADH5

30. (reversible) (No1)
   formylglutathione [cytosol] + H+ [cytosol] + NADH [cytosol] + 5.4466e-07 prot_P11766 [extracellular] => formaldehyde [cytosol] + GSH [cytosol] + NAD+ [cytosol]
   Genes: ADH5

31. (arm)
   H2O + NAD+ + phenylacetaldehyde => pmet_HMR_4683  (cytosol)
   Genes: ALDH3B1 or ALDH1A3

32. (No1)
   6.132e-06 prot_P43353 [extracellular] + pmet_HMR_4683 [cytosol] => 2 H+ [cytosol] + NADH [cytosol] + phenylacetate [cytosol]
   Genes: ALDH3B1

33. (arm)
   2 H+ + NADPH + phenylacetate => pmet_HMR_4686  (cytosol)
   Genes: ALDH3B1 or ALDH1A3

34. (No1)
   5.2411e-06 prot_P43353 [extracellular] + pmet_HMR_4686 [cytosol] => H2O [cytosol] + NADP+ [cytosol] + phenylacetaldehyde [cytosol]
   Genes: ALDH3B1

35. (reversible) (arm)
   H2O + NADP+ + phenylacetaldehyde => pmet_HMR_4686_REV  (cytosol)
   Genes: ALDH3B1 or ALDH1A3

36. (reversible) (No1)
   7.1592e-06 prot_P43353 [extracellular] + pmet_HMR_4686_REV [cytosol] => 2 H+ [cytosol] + NADPH [cytosol] + phenylacetate [cytosol]
   Genes: ALDH3B1

37. (reversible) (No2)
   7.1592e-06 prot_P47895 [extracellular] + pmet_HMR_4686_REV [cytosol] => 2 H+ [cytosol] + NADPH [cytosol] + phenylacetate [cytosol]
   Genes: ALDH1A3

38. (No2)
   5.2411e-06 prot_P47895 [extracellular] + pmet_HMR_4686 [cytosol] => H2O [cytosol] + NADP+ [cytosol] + phenylacetaldehyde [cytosol]
   Genes: ALDH1A3

39. (No2)
   6.132e-06 prot_P47895 [extracellular] + pmet_HMR_4683 [cytosol] => 2 H+ [cytosol] + NADH [cytosol] + phenylacetate [cytosol]
   Genes: ALDH1A3

40. (arm)
   H2O + NAD+ + phenylacetaldehyde => pmet_HMR_4685  (mitochondria)
   Genes: ALDH3B1 or ALDH1A3

41. (No1)
   6.132e-06 prot_P43353 [extracellular] + pmet_HMR_4685 [mitochondria] => 2 H+ [mitochondria] + NADH [mitochondria] + phenylacetate [mitochondria]
   Genes: ALDH3B1

42. (arm)
   2 H+ + NADPH + phenylacetate => pmet_HMR_4687  (mitochondria)
   Genes: ALDH3B1 or ALDH1A3

43. (No1)
   5.2411e-06 prot_P43353 [extracellular] + pmet_HMR_4687 [mitochondria] => H2O [mitochondria] + NADP+ [mitochondria] + phenylacetaldehyde [mitochondria]
   Genes: ALDH3B1

44. (reversible) (arm)
   H2O + NADP+ + phenylacetaldehyde => pmet_HMR_4687_REV  (mitochondria)
   Genes: ALDH3B1 or ALDH1A3

45. (reversible) (No1)
   7.1592e-06 prot_P43353 [extracellular] + pmet_HMR_4687_REV [mitochondria] => 2 H+ [mitochondria] + NADPH [mitochondria] + phenylacetate [mitochondria]
   Genes: ALDH3B1

46. (reversible) (No2)
   7.1592e-06 prot_P47895 [extracellular] + pmet_HMR_4687_REV [mitochondria] => 2 H+ [mitochondria] + NADPH [mitochondria] + phenylacetate [mitochondria]
   Genes: ALDH1A3

47. (No2)
   5.2411e-06 prot_P47895 [extracellular] + pmet_HMR_4687 [mitochondria] => H2O [mitochondria] + NADP+ [mitochondria] + phenylacetaldehyde [mitochondria]
   Genes: ALDH1A3

48. (No2)
   6.132e-06 prot_P47895 [extracellular] + pmet_HMR_4685 [mitochondria] => 2 H+ [mitochondria] + NADH [mitochondria] + phenylacetate [mitochondria]
   Genes: ALDH1A3

49. Formation of Vanilpyruvic Acid from Vanilalanine (No1)
   3-O-methyldopa [cytosol] + AKG [cytosol] + 2.4719e-06 prot_Q8TD30 [extracellular] => glutamate [cytosol] + Vanilpyruvic Acid [cytosol]
   Genes: GPT2

50. Formation of Vanilpyruvic Acid from Vanilalanine (reversible) (No1)
   glutamate [cytosol] + Vanilpyruvic Acid [cytosol] + 2.4719e-06 prot_Q8TD30 [extracellular] => 3-O-methyldopa [cytosol] + AKG [cytosol]
   Genes: GPT2

51. Gamma-Glutamyltransferase (No1)
   H2O + 5-S-glutathionyl-L-dopa + 2.4155e-07 prot_P36269 => glutamate + 5-S-Cysteinylglycine Dopa  (extracellular)
   Genes: GGT5

52. Gamma-Glutamyltransferase (reversible) (No1)
   glutamate + 5-S-Cysteinylglycine Dopa + 2.4155e-07 prot_P36269 => H2O + 5-S-glutathionyl-L-dopa  (extracellular)
   Genes: GGT5

Genes: HMGCL, ALDH3B1, ALDH1A3, AOX1, SULT1A3, ADH5, GPT2, CHPF, CHSY1, CSGALNACT1, CSGALNACT2, CHSY3, AKR1A1, GGT5, NQO1, GSTM2

Subsystem: Tyrosine metabolism